One subsystem of Achromobacter xylosoxidans GCA_022444285.1 (cristalzucsd/Achromobacter_xylosoxidans), a genome-scale metabolic model of Achromobacter xylosoxidans: 189 reactions and 156 genes (part 1 of 2).
The model file names no subsystems; reactions are grouped by the subsystem or pathway that their identifiers have in BiGG, VMH, KEGG or MetaCyc, so a group may be only a fragment of its pathway.

- D-Ribulose 5-phosphate => H+ + 3,4-dihydroxy-2-butanone 4-phosphate + Formate in the cytoplasm. 3,4-Dihydroxy-2-butanone-4-phosphate synthase (EC 4.1.99.12), encoded by G_MCH1984742__46__1 or G_MCH1990791__46__1.
- 4-(1-D-Ribitylamino)-5-aminouracil + 3,4-dihydroxy-2-butanone 4-phosphate => 6,7-Dimethyl-8-(1-D-ribityl)lumazine + Phosphate + 2 H2O in the cytoplasm. Riboflavin synthase (EC 2.5.1.9, 2.5.1.78), encoded by G_MCH1985636__46__1 or G_MCH1984743__46__1.
- 2 6,7-Dimethyl-8-(1-D-ribityl)lumazine => 4-(1-D-Ribitylamino)-5-aminouracil + Riboflavin in the cytoplasm. Riboflavin synthase (EC 2.5.1.9), encoded by G_MCH1985636__46__1.
- ATP + Riboflavin => H+ + ADP + FMN in the cytoplasm. Riboflavin kinase (EC 2.7.1.26), encoded by G_MCH1984874__46__1.
- H+ + ATP + FMN => Diphosphate + Flavin adenine dinucleotide oxidized in the cytoplasm. FMN adenylyltransferase (EC 2.7.7.2), encoded by G_MCH1984874__46__1.
- H+ + FMN + Nicotinamide adenine dinucleotide - reduced => Nicotinamide adenine dinucleotide + Reduced FMN in the cytoplasm. FMN reductase (EC 1.5.1.41, 1.5.1.42, 1.5.1.36, 1.5.1.39, 1.5.1.-), encoded by G_MCH1985435__46__1 or G_MCH1988787__46__1.
- H+ + FMN + Nicotinamide adenine dinucleotide phosphate - reduced => Nicotinamide adenine dinucleotide phosphate + Reduced FMN in the cytoplasm. FMN reductase (EC 1.5.1.38, 1.5.1.39, 1.5.1.-), encoded by G_MCH1988787__46__1.
- H+ + Riboflavin + Nicotinamide adenine dinucleotide phosphate - reduced => Nicotinamide adenine dinucleotide phosphate + Reduced riboflavin in the cytoplasm. Flavin reductase (EC 1.5.1.41, 1.5.1.30), encoded by G_MCH1985435__46__1 or G_MCH1990899__46__1.
- H+ + Riboflavin + Nicotinamide adenine dinucleotide - reduced => Nicotinamide adenine dinucleotide + Reduced riboflavin in the cytoplasm. Flavin reductase (NAD) (EC 1.5.1.41, 1.5.1.36), encoded by G_MCH1985435__46__1.
- H+ + Nicotinamide adenine dinucleotide phosphate - reduced + Oxidized glutathione <=> 2 Reduced glutathione + Nicotinamide adenine dinucleotide phosphate in the cytoplasm. Glutathione oxidoreductase (EC 1.8.1.7), encoded by G_MCH1989237__46__1.
- Reduced glutathione + Formaldehyde <=> Hydroxymethylglutathione in the cytoplasm. Formaldehyde glutathione ligase (spontaneous) (EC 4.4.1.22), spontaneous (no gene).
- Nicotinamide adenine dinucleotide + Hydroxymethylglutathione <=> H+ + S-Formylglutathione + Nicotinamide adenine dinucleotide - reduced in the cytoplasm. Formaldehyde dehydrogenase (EC 1.1.1.284), encoded by G_MCH1987194__46__1.
- H2O + S-Formylglutathione => H+ + Reduced glutathione + Formate in the cytoplasm. S-Formylglutathione hydralase (EC 3.1.2.12), encoded by G_MCH1987119__46__1 or G_MCH1987119__46__1.
- Nicotinamide adenine dinucleotide + H2O => 2 H+ + NMN + AMP in the cytoplasm. NAD diphosphatase (EC 3.6.1.22, 3.6.1.9), encoded by G_MCH1986165__46__1.
- H2O + NMN => Ammonium + Nicotinate D-ribonucleotide in the cytoplasm. Nicotinamide-nucleotide amidase (EC 3.5.1.42), encoded by G_MCH1985052__46__1 or G_MCH1984747__46__1.
- ATP + 4-Amino-5-hydroxymethyl-2-methylpyrimidine => H+ + 4-Amino-2-methyl-5-phosphomethylpyrimidine + ADP in the cytoplasm. Hydroxymethylpyrimidine kinase (ATP) (EC 2.7.1.49), encoded by G_MCH1986379__46__1 or G_MCH1987510__46__1.
- 4-Amino-2-methyl-5-phosphomethylpyrimidine + ATP => ADP + 2-Methyl-4-amino-5-hydroxymethylpyrimidine diphosphate in the cytoplasm. Phosphomethylpyrimidine kinase (EC 2.7.4.7), encoded by G_MCH1986379__46__1 or G_MCH1987510__46__1.
- H+ + 2-Methyl-4-amino-5-hydroxymethylpyrimidine diphosphate + 4-Methyl-5-(2-phosphoethyl)-thiazole => Diphosphate + Thiamin monophosphate in the cytoplasm. Thiamine-phosphate diphosphorylase (EC 2.5.1.3), encoded by G_MCH1987509__46__1.
- ATP + Thiamin monophosphate => Thiamine diphosphate + ADP in the cytoplasm. Thiamine-phosphate kinase (EC 2.7.4.16), encoded by G_MCH1984745__46__1.
- H2O + 2-Methyl-4-amino-5-hydroxymethylpyrimidine diphosphate => H+ + 4-Amino-2-methyl-5-phosphomethylpyrimidine + Phosphate in the cytoplasm. 2-Methyl-4-amino-5-hydroxymethylpyrimidine diphosphatase, encoded by G_MCH1989505__46__1.
- Nicotinamide adenine dinucleotide + ATP => H+ + ADP + Nicotinamide adenine dinucleotide phosphate in the cytoplasm. NAD kinase (EC 2.7.1.23), encoded by G_MCH1985967__46__1.
- Chorismate => Isochorismate in the cytoplasm. Isochorismate synthase (EC 5.4.4.2), encoded by G_MCH1988436__46__1.
- Isochorismate + H2O => Pyruvate + 2,3-Dihydro-2,3-dihydroxybenzoate in the cytoplasm. Isochorismatase (EC 3.3.2.1), encoded by G_MCH1987504__46__1 or G_MCH1988528__46__1 or G_MCH1984997__46__1.
- H+ + Glyceraldehyde 3-phosphate + Pyruvate => 1-deoxy-D-xylulose 5-phosphate + CO2 in the cytoplasm. 1-deoxy-D-xylulose 5-phosphate synthase (EC 2.2.1.7), encoded by G_MCH1988072__46__1.
- IscS with bound sulfur + H+ + 1-deoxy-D-xylulose 5-phosphate + ATP + Dehydroglycine + Nicotinamide adenine dinucleotide phosphate - reduced => Diphosphate + Nicotinamide adenine dinucleotide phosphate + 2 H2O + 4-Methyl-5-(2-phosphoethyl)-thiazole + AMP + IscS sulfur acceptor protein + CO2 in the cytoplasm. Thiazole phosphate synthesis, encoded by G_MCH1989197__46__1 and G_MCH1990721__46__1.
- L-Cysteine + IscS sulfur acceptor protein => IscS with bound sulfur + L-Alanine in the cytoplasm. ISC Cysteine desulfuration, encoded by G_MCH1989197__46__1.
- Pyridoxal 5'-phosphate + L-Alanine => Pyridoxamine 5'-phosphate + Pyruvate in the cytoplasm. Alanine transaminase, encoded by G_MCH1985762__46__1 or G_MCH1990274__46__1 or G_MCH1986537__46__1.
- Pyridoxamine 5'-phosphate + H2O => Pyridoxamine + Phosphate in the cytoplasm. Hypothetical enyme (EC 3.1.3.74), encoded by G_MCH1989302__46__1.
- Pyridoxamine + ATP => H+ + ADP + Pyridoxamine 5'-phosphate in the cytoplasm. Pyridoxamine kinase (EC 2.7.1.35), encoded by G_MCH1985164__46__1.
- O2 + Pyridoxamine 5'-phosphate + H2O => Pyridoxal 5'-phosphate + Ammonium + Hydrogen peroxide in the cytoplasm. Pyridoxamine 5'-phosphate oxidase (EC 1.4.3.5), encoded by G_MCH1988460__46__1.
- Pyridoxal 5'-phosphate + D-Alanine => Pyridoxamine 5'-phosphate + Pyruvate in the cytoplasm. D-alanine transaminase, encoded by G_MCH1986537__46__1 or G_MCH1985762__46__1 or G_MCH1990274__46__1.
- Pyridoxal 5'-phosphate + H2O => Phosphate + Pyridoxal in the cytoplasm. Pyridoxal 5-phosphate phosphatase (EC 3.1.3.74), encoded by G_MCH1989302__46__1.
- ATP + Pyridoxal => Pyridoxal 5'-phosphate + H+ + ADP in the cytoplasm. Pyridoxal kinase (EC 2.7.1.35), encoded by G_MCH1985164__46__1.
- Pimeloyl-[acyl-carrier protein] + L-Alanine => 8-Amino-7-oxononanoate + CO2 + Acyl carrier protein in the cytoplasm. 8-amino-7-oxononanoate synthase (EC 2.3.1.47), encoded by G_MCH1987306__46__1.
- S-Adenosyl-L-methionine + 8-Amino-7-oxononanoate <=> 7,8-Diaminononanoate + S-Adenosyl-4-methylthio-2-oxobutanoate in the cytoplasm. Adenosylmethionine-8-amino-7-oxononanoate transaminase (EC 2.6.1.62), encoded by G_MCH1987305__46__1.
- ATP + 7,8-Diaminononanoate + CO2 => 3 H+ + ADP + Phosphate + Dethiobiotin in the cytoplasm. Dethiobiotin synthase (EC 6.3.3.3), encoded by G_MCH1987309__46__1.
- S-Adenosyl-L-methionine + [2Fe-2S] iron-sulfur cluster + Dethiobiotin => H+ + L-Methionine + 5'-Deoxyadenosine + [2Fe-1S] desulfurated iron-sulfur cluster + Biotin in the cytoplasm. Biotin synthase, encoded by G_MCH1990694__46__1.
- IscS with bound sulfur + [2Fe-1S] desulfurated iron-sulfur cluster + IscU scaffold protein => IscU with bound [2Fe-2S] cluster + 4 H+ + IscS sulfur acceptor protein in the cytoplasm. ISC [2Fe-2S] regeneration, encoded by G_MCH1989197__46__1 and G_MCH1989198__46__1.
- IscU with bound [2Fe-2S] cluster + 2 IscS with bound sulfur + Flavin adenine dinucleotide reduced + 2 Fe2+ => 6 H+ + IscU with two bound [2Fe-2S] clusters + 2 IscS sulfur acceptor protein + Flavin adenine dinucleotide oxidized in the cytoplasm. ISC [2Fe-2S] Synthesis II, encoded by G_MCH1989197__46__1 and G_MCH1989198__46__1.
- 2 H+ + Flavin adenine dinucleotide reduced + IscU with two bound [2Fe-2S] clusters => IscU with bound [4Fe-4S] cluster + Flavin adenine dinucleotide oxidized in the cytoplasm. ISC [4Fe-4S] Reduction, encoded by G_MCH1989198__46__1.
- 4 H+ + IscU with bound [4Fe-4S] cluster => IscU scaffold protein + [4Fe-4S] iron-sulfur cluster in the cytoplasm. ISC [4Fe-4S] Transfer, encoded by G_MCH1989199__46__1 and G_MCH1989198__46__1.
- Octanoate (protein bound) + H+ + Nicotinamide adenine dinucleotide + 2 S-Adenosyl-L-methionine + [4Fe-4S] iron-sulfur cluster => 2 L-Methionine + 2 5'-Deoxyadenosine + 2 Fe2+ + Lipoate (protein bound) + [2Fe-2S] iron-sulfur cluster + Nicotinamide adenine dinucleotide - reduced in the cytoplasm. Lipoate synthase, encoded by G_MCH1987072__46__1.
- 5'-Deoxyadenosine + H2O => 5'-deoxyribose + Adenine in the cytoplasm. 5'-deoxyadenosine nuclosidase, no gene assigned.
- Protoporphyrin + Fe2+ => 2 H+ + Protoheme in the cytoplasm. Ferrochelatase (EC 4.99.1.1), encoded by G_MCH1985965__46__1.
- Farnesyl diphosphate + H2O + Protoheme => Diphosphate + Heme O in the cytoplasm. Heme O synthase (EC 2.5.1.-), encoded by G_MCH1987134__46__1.
- Fe2+ + [3Fe-4S] damaged iron-sulfur cluster => [4Fe-4S] iron-sulfur cluster in the cytoplasm. Iron-sulfur cluster repair, no gene assigned.
- 2 H+ + Hydrogen peroxide + 2 [4Fe-4S] iron-sulfur cluster => 2 Iron (Fe3+) + 2 H2O + 2 [3Fe-4S] damaged iron-sulfur cluster in the cytoplasm. Iron-sulfur cluster damage (peroxide, spontaneous), spontaneous (no gene).
- Flavin adenine dinucleotide reduced + 2 Iron (Fe3+) => 2 H+ + 2 Fe2+ + Flavin adenine dinucleotide oxidized in the cytoplasm. Fe(III) reduction, encoded by G_MCH1985435__46__1.
- 2 IscS with bound sulfur + Flavin adenine dinucleotide reduced + 2 Fe2+ + IscU scaffold protein => IscU with bound [2Fe-2S] cluster + 6 H+ + 2 IscS sulfur acceptor protein + Flavin adenine dinucleotide oxidized in the cytoplasm. ISC [2Fe-2S] Synthesis, encoded by G_MCH1989197__46__1 and G_MCH1989198__46__1.
- IscU with bound [2Fe-2S] cluster + 4 H+ => [2Fe-2S] iron-sulfur cluster + IscU scaffold protein in the cytoplasm. ISC [2Fe-2S] Transfer, encoded by G_MCH1989199__46__1 and G_MCH1989198__46__1.
- Fe2+ + Sirohydrochlorin => 3 H+ + Siroheme in the cytoplasm. Sirohydrochlorin ferrochelatase (EC 4.99.1.4), encoded by G_MCH1987719__46__1.
- 2 H+ + 2 Nitric oxide + 2 [4Fe-4S] iron-sulfur cluster => Nitrous oxide + 2 Iron (Fe3+) + H2O + 2 [3Fe-4S] damaged iron-sulfur cluster in the cytoplasm. Iron-sulfur cluster damage (nitrous oxide, spontaneous), spontaneous (no gene).
- SufSE with bound sulfur + ATP + H2O + [2Fe-1S] desulfurated iron-sulfur cluster + SufBCD scaffold complex => 5 H+ + SufBCD with bound [2Fe-2S] cluster + ADP + Phosphate + SufSE sulfur acceptor complex in the cytoplasm. SUF [2Fe-2S] regeneration, encoded by G_MCH1988586__46__1.
- 4 H+ + SufBCD with bound [2Fe-2S] cluster => SufBCD scaffold complex + [2Fe-2S] iron-sulfur cluster in the cytoplasm. SUF [2Fe-2S] Transfer, encoded by G_MCH1989199__46__1.
- L-Cysteine + SufSE sulfur acceptor complex => SufSE with bound sulfur + L-Alanine in the cytoplasm. SUF Cysteine desulfuration, encoded by G_MCH1988089__46__1.
- IscS with bound sulfur + MoaD Protein with bound AMP + Nicotinamide adenine dinucleotide - reduced => Nicotinamide adenine dinucleotide + MoaD Protein with thiocarboxylate + AMP + IscS sulfur acceptor protein in the cytoplasm. MoaD sulfuration (nadh, assumed), encoded by G_MCH1990461__46__1 and G_MCH1989197__46__1.
- Cyclic pyranopterin monophosphate + Copper + 2 MoaD Protein with thiocarboxylate => 5 H+ + Molybdopterin + 2 MoaD Protein with carboxylate in the cytoplasm. Molybdopterin synthase, encoded by G_MCH1988442__46__1.
- H+ + ATP + MoaD Protein with carboxylate => MoaD Protein with bound AMP + Diphosphate in the cytoplasm. Molybdopterin synthase sulfurylase, encoded by G_MCH1990721__46__1.
- H+ + Molybdopterin + ATP => Adenylated molybdopterin + Diphosphate in the cytoplasm. Molybdopterin adenylyltransferase (EC 2.7.7.75), encoded by G_MCH1987681__46__1.
- 2 H+ + Adenylated molybdopterin + Molybdate => Copper + H2O + AMP + Molybdenum cofactor in the cytoplasm. Molybdenum cofactor synthase, encoded by G_MCH1990458__46__1.
- Adenylated molybdopterin + Molybdenum cofactor => Bis-molybdenum cofactor + Copper + AMP in the cytoplasm. Bis-molybdenum cofactor synthase, encoded by G_MCH1990458__46__1.
- H+ + Bis-molybdenum cofactor + GTP => Bis-molybdopterin mono-guanine dinucleotide + Diphosphate in the cytoplasm. Bis-molybdopterin guanine dinucleotide synthase (single GDP), encoded by (G_MCH1986681__46__1 and G_MCH1990457__46__1) or G_MCH1990457__46__1.
- H+ + Bis-molybdopterin mono-guanine dinucleotide + GTP => Bis-molybdopterin guanine dinucleotide + Diphosphate in the cytoplasm. Bis-molybdopterin guanine dinucleotide synthase, encoded by (G_MCH1986681__46__1 and G_MCH1990457__46__1) or G_MCH1990457__46__1.
- H+ + GTP + Molybdenum cofactor => Molybdopterin guanine dinucleotide + Diphosphate in the cytoplasm. Molybdopterin guanine dinucleotide synthase, encoded by (G_MCH1986681__46__1 and G_MCH1990457__46__1) or G_MCH1990457__46__1.
- H+ + CTP + Molybdenum cofactor => Diphosphate + Molybdopterin cytosine dinucleotide in the cytoplasm. Molybdopterin cytidine dinucleotide synthase, no gene assigned.
- 2 H+ + Adenylated molybdopterin + Tungstate => Tungsten binding cofactor + Copper + H2O + AMP in the cytoplasm. Tungsten pterin cofactor synthase, encoded by G_MCH1990458__46__1.
- Tungsten binding cofactor + Adenylated molybdopterin => Tungsten bispterin cofactor + Copper + AMP in the cytoplasm. Tungsten bispterin cofactor synthase, encoded by G_MCH1990458__46__1.
- H+ + Tungsten bispterin cofactor + GTP => Diphosphate + Tungsten bispterin cofactor mono-guanine dinucleotide in the cytoplasm. Tungsten bispterin guanine dinucleotide synthase (single GDP), encoded by (G_MCH1986681__46__1 and G_MCH1990457__46__1) or G_MCH1990457__46__1.
- H+ + Tungsten bispterin cofactor mono-guanine dinucleotide + GTP => Tungsten bispterin cofactor guanine dinucleotide + Diphosphate in the cytoplasm. Tungsten bispterin guanine dinucleotide synthase, encoded by (G_MCH1986681__46__1 and G_MCH1990457__46__1) or G_MCH1990457__46__1.
- Nicotinamide adenine dinucleotide + O-Phospho-4-hydroxy-L-threonine + 1-deoxy-D-xylulose 5-phosphate => H+ + Phosphate + Pyridoxine 5'-phosphate + 2 H2O + Nicotinamide adenine dinucleotide - reduced + CO2 in the cytoplasm. Pyridoxine 5'-phosphate synthase, encoded by G_MCH1988082__46__1 and G_MCH1987322__46__1.
- Pyridoxine 5'-phosphate + H2O => Pyridoxine + Phosphate in the cytoplasm. Pyridoxine 5-phosphate phosphatase (EC 3.1.3.74), encoded by G_MCH1989302__46__1.
- Pyridoxine + ATP => H+ + ADP + Pyridoxine 5'-phosphate in the cytoplasm. Pyridoxine kinase (EC 2.7.1.35), encoded by G_MCH1985164__46__1.
- Nicotinamide adenine dinucleotide + Pyridoxine 5'-phosphate => Pyridoxal 5'-phosphate + H+ + Nicotinamide adenine dinucleotide - reduced in the cytoplasm. Pyridoxine 5'-phosphate oxidase (anaerboic, no gene assigned.
- O2 + Pyridoxine 5'-phosphate => Pyridoxal 5'-phosphate + Hydrogen peroxide in the cytoplasm. Pyridoxine 5'-phosphate oxidase (EC 1.4.3.5), encoded by G_MCH1988460__46__1.
- H+ + 1-deoxy-D-xylulose 5-phosphate + Nicotinamide adenine dinucleotide phosphate - reduced => 2-C-methyl-D-erythritol 4-phosphate + Nicotinamide adenine dinucleotide phosphate in the cytoplasm. 1-deoxy-D-xylulose reductoisomerase (EC 1.1.1.267), encoded by G_MCH1987885__46__1.
- H+ + CTP + 2-C-methyl-D-erythritol 4-phosphate => 4-(cytidine 5'-diphospho)-2-C-methyl-D-erythritol + Diphosphate in the cytoplasm. 2-C-methyl-D-erythritol 4-phosphate cytidylyltransferase (EC 2.7.7.60), encoded by G_MCH1986177__46__1.
- 4-(cytidine 5'-diphospho)-2-C-methyl-D-erythritol + ATP => H+ + 2-phospho-4-(cytidine 5'-diphospho)-2-C-methyl-D-erythritol + ADP in the cytoplasm. 4-(cytidine 5'-diphospho)-2-C-methyl-D-erythritol kinase (EC 2.7.1.148), encoded by G_MCH1984676__46__1.
- 2-phospho-4-(cytidine 5'-diphospho)-2-C-methyl-D-erythritol => 2-C-methyl-D-erythritol 2,4-cyclodiphosphate + CMP in the cytoplasm. 2-C-methyl-D-erythritol 2,4-cyclodiphosphate synthase (EC 4.6.1.12), encoded by G_MCH1986176__46__1.
- 2 Flavodoxin reduced + H+ + 2-C-methyl-D-erythritol 2,4-cyclodiphosphate => H2O + 2 Flavodoxin semi oxidized + 1-hydroxy-2-methyl-2-(E)-butenyl 4-diphosphate in the cytoplasm. 2C-methyl-D-erythritol 2,4 cyclodiphosphate dehydratase, encoded by G_MCH1985454__46__1.
- H+ + 1-hydroxy-2-methyl-2-(E)-butenyl 4-diphosphate + Nicotinamide adenine dinucleotide - reduced => Nicotinamide adenine dinucleotide + H2O + Dimethylallyl diphosphate in the cytoplasm. 1-hydroxy-2-methyl-2-(E)-butenyl 4-diphosphate reductase (dmpp) (EC 1.17.1.2), encoded by G_MCH1988008__46__1.
- Isopentenyl diphosphate + Dimethylallyl diphosphate => Geranyl diphosphate + Diphosphate in the cytoplasm. Dimethylallyltranstransferase (EC 2.5.1.1), encoded by G_MCH1988071__46__1 or G_MCH1988665__46__1.
- Geranyl diphosphate + Isopentenyl diphosphate => Diphosphate + Farnesyl diphosphate in the cytoplasm. Geranyltranstransferase (EC 2.5.1.10), encoded by G_MCH1988071__46__1.
- Farnesyl diphosphate + 8 Isopentenyl diphosphate => 8 Diphosphate + Undecaprenyl diphosphate in the cytoplasm. Undecaprenyl diphosphate synthase (EC 2.5.1.31), encoded by G_MCH1987887__46__1.
- Farnesyl diphosphate + 5 Isopentenyl diphosphate => All-trans-Octaprenyl diphosphate + 5 Diphosphate in the cytoplasm. Octaprenyl pyrophosphate synthase (EC 2.5.1.90), encoded by G_MCH1988665__46__1.
- 4-Hydroxybenzoate + All-trans-Octaprenyl diphosphate => Diphosphate + 3-Octaprenyl-4-hydroxybenzoate in the cytoplasm. Hydroxybenzoate octaprenyltransferase (EC 2.5.1.39), encoded by G_MCH1987010__46__1.
- H+ + 3-Octaprenyl-4-hydroxybenzoate => 2-Octaprenylphenol + CO2 in the cytoplasm. Octaprenyl-hydroxybenzoate decarboxylase (EC 4.1.1.98), encoded by G_MCH1987711__46__1.
- Nicotinamide adenine dinucleotide + 2 ATP + 2-Octaprenylphenol + 3 H2O => 3 H+ + 2 ADP + 2 Phosphate + 2-Octaprenyl-6-hydroxyphenol + Nicotinamide adenine dinucleotide - reduced in the cytoplasm. 2-Octaprenylphenol hydroxylase (anaerobic), no gene assigned.
- S-Adenosyl-L-methionine + 2-Octaprenyl-6-hydroxyphenol => H+ + S-Adenosyl-L-homocysteine + 2-Octaprenyl-6-methoxyphenol in the cytoplasm. 2-octaprenyl-6-hydroxyphenol methylase (EC 2.1.1.222), encoded by G_MCH1989070__46__1.
- H+ + O2 + 2-Octaprenyl-6-methoxyphenol + Nicotinamide adenine dinucleotide phosphate - reduced => Nicotinamide adenine dinucleotide phosphate + H2O + 2-Octaprenyl-6-methoxy-1,4-benzoquinol in the cytoplasm. 2-octaprenyl-6-methoxyphenol hydroxylase (NADPH), encoded by G_MCH1988508__46__1.
- S-Adenosyl-L-methionine + 2-Octaprenyl-6-methoxy-1,4-benzoquinol => H+ + S-Adenosyl-L-homocysteine + 2-Octaprenyl-3-methyl-6-methoxy- 1,4-benzoquinol in the cytoplasm. 2-Octaprenyl-6-methoxy-benzoquinol methylase (EC 2.1.1.201), encoded by G_MCH1986387__46__1.
- H+ + O2 + Nicotinamide adenine dinucleotide phosphate - reduced + 2-Octaprenyl-3-methyl-6-methoxy- 1,4-benzoquinol => Nicotinamide adenine dinucleotide phosphate + 2-Octaprenyl-3-methyl-5-hydroxy-6-methoxy-1,4-benzoquinol + H2O in the cytoplasm. 2-Octaprenyl-3-methyl-6-methoxy-1,4-benzoquinol hydroxylase (NADPHl), encoded by G_MCH1988745__46__1.
- S-Adenosyl-L-methionine + 2-Octaprenyl-3-methyl-5-hydroxy-6-methoxy-1,4-benzoquinol => H+ + Ubiquinol-8 + S-Adenosyl-L-homocysteine in the cytoplasm. 3-Dimethylubiquinonol 3-methyltransferase (EC 2.1.1.64), encoded by G_MCH1989070__46__1.
- H+ + O2 + 2-Octaprenylphenol + Nicotinamide adenine dinucleotide phosphate - reduced => Nicotinamide adenine dinucleotide phosphate + H2O + 2-Octaprenyl-6-hydroxyphenol in the cytoplasm. 2-Octaprenylphenol hydroxylase (NADPH), encoded by G_MCH1988745__46__1.

Subsystem: Cofactor and Prosthetic Group Biosynthesis